PEPTIDOGLYCANSYN-PWY2 in an organism or community that the file does not name
Subsystem of MAGs_co_1366 (ParkinsonLab/ChickenGIT_modeling), a genome-scale metabolic model of an organism or community that the file does not name. It holds 7 reactions and 5 genes.

1. Phosphoenolpyruvate:UDP-N-acetyl-D-glucosamine 1-carboxyvinyl-transferase, EC 2.5.1.7
   Phosphoenolpyruvate + UDP-N-acetylglucosamine -> Phosphate + UDP-N-acetylglucosamine enolpyruvate  (cytosol)
   Genes: MAGs_co_1366_fna209_1462_173

2. UDP-N-acetylmuramate:NADP+ oxidoreductase, EC 1.3.1.98, 1.1.1.158
   H+ + NADH + UDP-N-acetylglucosamine enolpyruvate -> NAD + UDP-MurNAc  (cytosol)
   Genes: MAGs_co_1366_fna41_2912_3787

3. UDP-N-acetylmuramate:L-alanine ligase (ADP-forming), EC 6.3.2.8
   ATP + L-Alanine + UDP-MurNAc -> Phosphate + H+ + ADP + UDP-N-acetylmuramoyl-L-alanine  (cytosol)
   Genes: MAGs_co_1366_fna15_8741_7434

4. UDP-N-acetylmuramate:NADP+ oxidoreductase, EC 1.3.1.98, 1.1.1.158
   H+ + NADPH + UDP-N-acetylglucosamine enolpyruvate -> NADP + UDP-MurNAc  (cytosol)
   Genes: MAGs_co_1366_fna41_2912_3787

5. D-AlanineD-Alanine ligase (ADP-forming), EC 6.3.2.4
   ATP + 2 D-Alanine -> Phosphate + H+ + ADP + Ala-Ala  (cytosol)
   Genes: MAGs_co_1366_fna117_4850_3756

6. UDP-N-acetyl-D-glucosamine:undecaprenyl-diphospho-N-acetylmuramoyl-L-alanyl-gamma-D-glutamyl-meso-2,6-diaminopimeloyl-D-alanyl-D-alanine 4-beta-N-acetylglucosaminlytransferase, EC 2.4.1.227
   UDP-N-acetylglucosamine + Undecaprenyl-diphospho-N-acetylmuramoyl-L-alanyl-D-glutamyl-meso-2-6-diaminopimeloyl-D-alanyl-D-alanine <-> UDP + Undecaprenyl-diphospho-N-acetylmuramoyl--N-acetylglucosamine-L-ala-D-glu-meso-2-6-diaminopimeloyl-D-ala-D-ala  (cytosol)
   Genes: MAGs_co_1366_fna41_1783_2838

7. UDP-N-acetyl-D-glucosamine:N-acetyl-alpha-D-muramyl(oyl-L-Ala-gamma-D-Glu-L-Lys-D-Ala-D-Ala)-diphosphoundecaprenol 4-beta-N-acetylglucosaminlytransferase, EC 2.4.1.227
   UDP-N-acetylglucosamine + MurAc(oyl-L-Ala-D-gamma-Glu-L-Lys-D-Ala-D-Ala)-diphospho- undecaprenol <-> UDP + Undecaprenyl-diphospho-N-acetylmuramoyl-(N-acetylglucosamine)-L-alanyl-gamma-D-glutamyl-L-lysyl-D-alanyl-D-alanine  (cytosol)
   Genes: MAGs_co_1366_fna41_1783_2838

Genes: MAGs_co_1366_fna209_1462_173, MAGs_co_1366_fna117_4850_3756, MAGs_co_1366_fna41_2912_3787, MAGs_co_1366_fna15_8741_7434, MAGs_co_1366_fna41_1783_2838